Pathway: Fatty acid metabolism - Mycobacterium kansasii ATCC 12478
KEGG pathway mkn01212
Organism: Mycobacterium kansasii ATCC 12478 (Prokaryotes > Bacteria > Actinomycetota > Mycobacterium)
The steps and any description are KEGG's general ones. This genome's genes are matched to them by orthology.
Only part of this genome's gene assignments is listed here.
Class: Pathway map

beta-Oxidation (module M00087, complete in this genome):
1. Palmitoyl-CoA => trans-Hexadec-2-enoyl-CoA. Palmitoyl-CoA + FAD <=> trans-Hexadec-2-enoyl-CoA + FADH2 (R01279, EC 1.3.3.6, 1.3.8.7, 1.3.8.8). Catalysed by acyl-CoA oxidase: MKAN_04600; acyl-CoA dehydrogenase: MKAN_04280, MKAN_08880, MKAN_09925, MKAN_10000, MKAN_13895, MKAN_15015, MKAN_15265, MKAN_15900, MKAN_16105, MKAN_16700, MKAN_22250, MKAN_22350, MKAN_29050; long-chain-acyl-CoA dehydrogenase: MKAN_25260.
2. trans-Hexadec-2-enoyl-CoA <=> (S)-3-Hydroxyhexadecanoyl-CoA. (S)-3-Hydroxyhexadecanoyl-CoA <=> trans-Hexadec-2-enoyl-CoA + H2O (R04738, EC 4.2.1.17). Catalysed by enoyl-CoA hydratase: MKAN_08175, MKAN_23265, MKAN_27170; 3-hydroxyacyl-CoA dehydrogenase / enoyl-CoA hydratase / 3-hydroxybutyryl-CoA epimerase: MKAN_09625.
3. (S)-3-Hydroxyhexadecanoyl-CoA <=> 3-Oxopalmitoyl-CoA. (S)-3-Hydroxyhexadecanoyl-CoA + NAD+ <=> 3-Oxopalmitoyl-CoA + NADH + H+ (R04737, EC 1.1.1.35). Catalysed by 3-hydroxyacyl-CoA dehydrogenase / enoyl-CoA hydratase / 3-hydroxybutyryl-CoA epimerase: MKAN_09625.
4. 3-Oxopalmitoyl-CoA <=> Tetradecanoyl-CoA + Acetyl-CoA. Tetradecanoyl-CoA + Acetyl-CoA <=> CoA + 3-Oxopalmitoyl-CoA (R03991, EC 2.3.1.16). Catalysed by acetyl-CoA acyltransferase: MKAN_07495, MKAN_09965, MKAN_10280, MKAN_21520, MKAN_24925.
5. Tetradecanoyl-CoA => trans-Tetradec-2-enoyl-CoA. Tetradecanoyl-CoA + FAD <=> trans-Tetradec-2-enoyl-CoA + FADH2 (R03990, EC 1.3.3.6, 1.3.8.7, 1.3.8.8). Catalysed by acyl-CoA oxidase: MKAN_04600; acyl-CoA dehydrogenase: MKAN_04280, MKAN_08880, MKAN_09925, MKAN_10000, MKAN_13895, MKAN_15015, MKAN_15265, MKAN_15900, MKAN_16105, MKAN_16700, MKAN_22250, MKAN_22350, MKAN_29050; long-chain-acyl-CoA dehydrogenase: MKAN_25260.
6. trans-Tetradec-2-enoyl-CoA <=> (S)-3-Hydroxytetradecanoyl-CoA. (S)-3-Hydroxytetradecanoyl-CoA <=> trans-Tetradec-2-enoyl-CoA + H2O (R04740, EC 4.2.1.17). Catalysed by enoyl-CoA hydratase: MKAN_08175, MKAN_23265, MKAN_27170; 3-hydroxyacyl-CoA dehydrogenase / enoyl-CoA hydratase / 3-hydroxybutyryl-CoA epimerase: MKAN_09625.
7. (S)-3-Hydroxytetradecanoyl-CoA <=> 3-Oxotetradecanoyl-CoA. (S)-3-Hydroxytetradecanoyl-CoA + NAD+ <=> 3-Oxotetradecanoyl-CoA + NADH (R04739, EC 1.1.1.35). Catalysed by 3-hydroxyacyl-CoA dehydrogenase / enoyl-CoA hydratase / 3-hydroxybutyryl-CoA epimerase: MKAN_09625.
8. 3-Oxotetradecanoyl-CoA <=> Lauroyl-CoA + Acetyl-CoA. Lauroyl-CoA + Acetyl-CoA <=> CoA + 3-Oxotetradecanoyl-CoA (R03858, EC 2.3.1.16). Catalysed by acetyl-CoA acyltransferase: MKAN_07495, MKAN_09965, MKAN_10280, MKAN_21520, MKAN_24925.
9. Lauroyl-CoA => 2-trans-Dodecenoyl-CoA. Lauroyl-CoA + FAD <=> 2-trans-Dodecenoyl-CoA + FADH2 (R03857, EC 1.3.3.6, 1.3.8.7, 1.3.8.8). Catalysed by acyl-CoA oxidase: MKAN_04600; acyl-CoA dehydrogenase: MKAN_04280, MKAN_08880, MKAN_09925, MKAN_10000, MKAN_13895, MKAN_15015, MKAN_15265, MKAN_15900, MKAN_16105, MKAN_16700, MKAN_22250, MKAN_22350, MKAN_29050; long-chain-acyl-CoA dehydrogenase: MKAN_25260.
10. 2-trans-Dodecenoyl-CoA <=> (S)-3-Hydroxydodecanoyl-CoA. (S)-3-Hydroxydodecanoyl-CoA <=> 2-trans-Dodecenoyl-CoA + H2O (R04170, EC 4.2.1.17). Catalysed by enoyl-CoA hydratase: MKAN_08175, MKAN_23265, MKAN_27170; 3-hydroxyacyl-CoA dehydrogenase / enoyl-CoA hydratase / 3-hydroxybutyryl-CoA epimerase: MKAN_09625.
11. (S)-3-Hydroxydodecanoyl-CoA <=> 3-Oxododecanoyl-CoA. (S)-3-Hydroxydodecanoyl-CoA + NAD+ <=> 3-Oxododecanoyl-CoA + NADH + H+ (R04741, EC 1.1.1.35). Catalysed by 3-hydroxyacyl-CoA dehydrogenase / enoyl-CoA hydratase / 3-hydroxybutyryl-CoA epimerase: MKAN_09625.
12. 3-Oxododecanoyl-CoA <=> Decanoyl-CoA + Acetyl-CoA. Decanoyl-CoA + Acetyl-CoA <=> CoA + 3-Oxododecanoyl-CoA (R04742, EC 2.3.1.16). Catalysed by acetyl-CoA acyltransferase: MKAN_07495, MKAN_09965, MKAN_10280, MKAN_21520, MKAN_24925.
13. Decanoyl-CoA => trans-Dec-2-enoyl-CoA. Decanoyl-CoA + FAD <=> trans-Dec-2-enoyl-CoA + FADH2 (R04754, EC 1.3.3.6, 1.3.8.7, 1.3.8.8). Catalysed by acyl-CoA oxidase: MKAN_04600; acyl-CoA dehydrogenase: MKAN_04280, MKAN_08880, MKAN_09925, MKAN_10000, MKAN_13895, MKAN_15015, MKAN_15265, MKAN_15900, MKAN_16105, MKAN_16700, MKAN_22250, MKAN_22350, MKAN_29050; long-chain-acyl-CoA dehydrogenase: MKAN_25260.
14. trans-Dec-2-enoyl-CoA <=> (S)-Hydroxydecanoyl-CoA. (S)-Hydroxydecanoyl-CoA <=> trans-Dec-2-enoyl-CoA + H2O (R04744, EC 4.2.1.17). Catalysed by enoyl-CoA hydratase: MKAN_08175, MKAN_23265, MKAN_27170; 3-hydroxyacyl-CoA dehydrogenase / enoyl-CoA hydratase / 3-hydroxybutyryl-CoA epimerase: MKAN_09625.
15. (S)-Hydroxydecanoyl-CoA <=> 3-Oxodecanoyl-CoA. Reaction R04743.
16. 3-Oxodecanoyl-CoA <=> Octanoyl-CoA + Acetyl-CoA. Octanoyl-CoA + Acetyl-CoA <=> CoA + 3-Oxodecanoyl-CoA (R03778, EC 2.3.1.16). Catalysed by acetyl-CoA acyltransferase: MKAN_07495, MKAN_09965, MKAN_10280, MKAN_21520, MKAN_24925.
17. Octanoyl-CoA => trans-Oct-2-enoyl-CoA. Octanoyl-CoA + FAD <=> trans-Oct-2-enoyl-CoA + FADH2 (R03777, EC 1.3.3.6, 1.3.8.7, 1.3.8.8). Catalysed by acyl-CoA oxidase: MKAN_04600; acyl-CoA dehydrogenase: MKAN_04280, MKAN_08880, MKAN_09925, MKAN_10000, MKAN_13895, MKAN_15015, MKAN_15265, MKAN_15900, MKAN_16105, MKAN_16700, MKAN_22250, MKAN_22350, MKAN_29050; long-chain-acyl-CoA dehydrogenase: MKAN_25260.
18. trans-Oct-2-enoyl-CoA <=> (S)-3-Hydroxyoctanoyl-CoA. (S)-3-Hydroxyoctanoyl-CoA <=> trans-Oct-2-enoyl-CoA + H2O (R04746, EC 4.2.1.17). Catalysed by enoyl-CoA hydratase: MKAN_08175, MKAN_23265, MKAN_27170; 3-hydroxyacyl-CoA dehydrogenase / enoyl-CoA hydratase / 3-hydroxybutyryl-CoA epimerase: MKAN_09625.
19. (S)-3-Hydroxyoctanoyl-CoA <=> 3-Oxooctanoyl-CoA. (S)-3-Hydroxyoctanoyl-CoA + NAD+ <=> 3-Oxooctanoyl-CoA + NADH + H+ (R04745, EC 1.1.1.35). Catalysed by 3-hydroxyacyl-CoA dehydrogenase / enoyl-CoA hydratase / 3-hydroxybutyryl-CoA epimerase: MKAN_09625.
20. 3-Oxooctanoyl-CoA <=> Hexanoyl-CoA + Acetyl-CoA. Hexanoyl-CoA + Acetyl-CoA <=> CoA + 3-Oxooctanoyl-CoA (R04747, EC 2.3.1.16). Catalysed by acetyl-CoA acyltransferase: MKAN_07495, MKAN_09965, MKAN_10280, MKAN_21520, MKAN_24925.
21. Hexanoyl-CoA => trans-Hex-2-enoyl-CoA. Hexanoyl-CoA + FAD <=> trans-Hex-2-enoyl-CoA + FADH2 (R04751, EC 1.3.3.6, 1.3.8.7, 1.3.8.8). Catalysed by acyl-CoA oxidase: MKAN_04600; acyl-CoA dehydrogenase: MKAN_04280, MKAN_08880, MKAN_09925, MKAN_10000, MKAN_13895, MKAN_15015, MKAN_15265, MKAN_15900, MKAN_16105, MKAN_16700, MKAN_22250, MKAN_22350, MKAN_29050; long-chain-acyl-CoA dehydrogenase: MKAN_25260.
22. trans-Hex-2-enoyl-CoA <=> (S)-Hydroxyhexanoyl-CoA. (S)-Hydroxyhexanoyl-CoA <=> trans-Hex-2-enoyl-CoA + H2O (R04749, EC 4.2.1.17). Catalysed by enoyl-CoA hydratase: MKAN_08175, MKAN_23265, MKAN_27170; 3-hydroxyacyl-CoA dehydrogenase / enoyl-CoA hydratase / 3-hydroxybutyryl-CoA epimerase: MKAN_09625.
23. (S)-Hydroxyhexanoyl-CoA <=> 3-Oxohexanoyl-CoA. (S)-Hydroxyhexanoyl-CoA + NAD+ <=> 3-Oxohexanoyl-CoA + NADH + H+ (R04748, EC 1.1.1.35). Catalysed by 3-hydroxyacyl-CoA dehydrogenase / enoyl-CoA hydratase / 3-hydroxybutyryl-CoA epimerase: MKAN_09625.
24. 3-Oxohexanoyl-CoA <=> Butanoyl-CoA + Acetyl-CoA. Acetyl-CoA + Butanoyl-CoA <=> CoA + 3-Oxohexanoyl-CoA (R01177, EC 2.3.1.16, 2.3.1.9). Catalysed by acetyl-CoA C-acetyltransferase: MKAN_00595, MKAN_06115, MKAN_06265, MKAN_08155, MKAN_09280, MKAN_09630, MKAN_11775, MKAN_11900, MKAN_12005, MKAN_16785; acetyl-CoA acyltransferase: MKAN_07495, MKAN_09965, MKAN_10280, MKAN_21520, MKAN_24925.
25. Butanoyl-CoA <=> Crotonoyl-CoA. Butanoyl-CoA + FAD <=> FADH2 + Crotonoyl-CoA (R01175, EC 1.3.3.6, 1.3.8.7). Catalysed by acyl-CoA oxidase: MKAN_04600; acyl-CoA dehydrogenase: MKAN_04280, MKAN_08880, MKAN_09925, MKAN_10000, MKAN_13895, MKAN_15015, MKAN_15265, MKAN_15900, MKAN_16105, MKAN_16700, MKAN_22250, MKAN_22350, MKAN_29050.
26. Crotonoyl-CoA <=> (S)-3-Hydroxybutanoyl-CoA. (S)-3-Hydroxybutanoyl-CoA <=> Crotonoyl-CoA + H2O (R03026, EC 4.2.1.17). Catalysed by enoyl-CoA hydratase: MKAN_08175, MKAN_23265, MKAN_27170; 3-hydroxyacyl-CoA dehydrogenase / enoyl-CoA hydratase / 3-hydroxybutyryl-CoA epimerase: MKAN_09625.
27. (S)-3-Hydroxybutanoyl-CoA <=> Acetoacetyl-CoA. (S)-3-Hydroxybutanoyl-CoA + NAD+ <=> Acetoacetyl-CoA + NADH + H+ (R01975, EC 1.1.1.35). Catalysed by 3-hydroxyacyl-CoA dehydrogenase / enoyl-CoA hydratase / 3-hydroxybutyryl-CoA epimerase: MKAN_09625.
28. Acetoacetyl-CoA <=> Acetyl-CoA. 2 Acetyl-CoA <=> CoA + Acetoacetyl-CoA (R00238, EC 2.3.1.16, 2.3.1.9). Catalysed by acetyl-CoA C-acetyltransferase: MKAN_00595, MKAN_06115, MKAN_06265, MKAN_08155, MKAN_09280, MKAN_09630, MKAN_11775, MKAN_11900, MKAN_12005, MKAN_16785; acetyl-CoA acyltransferase: MKAN_07495, MKAN_09965, MKAN_10280, MKAN_21520, MKAN_24925.

Fatty acid biosynthesis, initiation (module M00082, complete in this genome):
1. Acetyl-CoA => Malonyl-CoA. ATP + Acetyl-CoA + HCO3- <=> ADP + Orthophosphate + Malonyl-CoA (R00742, EC 6.4.1.2). Catalysed by acetyl-CoA/propionyl-CoA/long-chain acyl-CoA carboxylase, biotin carboxylase, biotin carboxyl carrier protein: MKAN_21020; acetyl-CoA/propionyl-CoA carboxylase carboxyl transferase subunit: MKAN_03355.
2. Malonyl-CoA => Malonyl-[acyl-carrier protein]. Malonyl-CoA + Acyl-carrier protein <=> CoA + Malonyl-[acyl-carrier protein] (R01626, EC 2.3.1.39). Catalysed by [acyl-carrier-protein] S-malonyltransferase: MKAN_03335, MKAN_19430.
3. From the substrate of step 1: Acetyl-CoA => Acetyl-[acyl-carrier protein]. Reaction R01624.
4. Acetyl-[acyl-carrier protein] + Malonyl-[acyl-carrier protein] => Acetoacetyl-[acp]. Reaction R04355.
  Alternative to steps 3-4: Acetyl-CoA + Malonyl-[acyl-carrier protein] => Acetoacetyl-[acp]. Acetyl-CoA + Malonyl-[acyl-carrier protein] <=> Acetoacetyl-[acp] + CoA + CO2 (R10707, EC 2.3.1.180). Catalysed by 3-oxoacyl-[acyl-carrier-protein] synthase III: MKAN_04115, MKAN_04120, MKAN_19885.

Further reactions:
  Acetoacetyl-[acp] => (3R)-3-Hydroxybutanoyl-[acyl-carrier protein]. (3R)-3-Hydroxybutanoyl-[acyl-carrier protein] + NADP+ <=> Acetoacetyl-[acp] + NADPH + H+ (R04533, EC 1.1.1.100). Catalysed by 3-oxoacyl-[acyl-carrier protein] reductase: MKAN_06120, MKAN_10090, MKAN_12030, MKAN_13795, MKAN_15770, fabG (MKAN_16780), MKAN_22635.
  3-Oxohexanoyl-[acp] => (3R)-3-Hydroxyhexanoyl-[acyl-carrier protein]. (3R)-3-Hydroxyhexanoyl-[acyl-carrier protein] + NADP+ <=> 3-Oxohexanoyl-[acp] + NADPH + H+ (R04953, EC 1.1.1.100). Catalysed by 3-oxoacyl-[acyl-carrier protein] reductase: MKAN_06120, MKAN_10090, MKAN_12030, MKAN_13795, MKAN_15770, fabG, MKAN_22635.
  3-Oxooctanoyl-[acp] => (3R)-3-Hydroxyoctanoyl-[acyl-carrier protein]. (3R)-3-Hydroxyoctanoyl-[acyl-carrier protein] + NADP+ <=> 3-Oxooctanoyl-[acp] + NADPH + H+ (R04536, EC 1.1.1.100). Catalysed by 3-oxoacyl-[acyl-carrier protein] reductase: MKAN_06120, MKAN_10090, MKAN_12030, MKAN_13795, MKAN_15770, fabG, MKAN_22635.
  3-Oxodecanoyl-[acp] => (3R)-3-Hydroxydecanoyl-[acyl-carrier protein]. (3R)-3-Hydroxydecanoyl-[acyl-carrier protein] + NADP+ <=> 3-Oxodecanoyl-[acp] + NADPH (R04534, EC 1.1.1.100). Catalysed by 3-oxoacyl-[acyl-carrier protein] reductase: MKAN_06120, MKAN_10090, MKAN_12030, MKAN_13795, MKAN_15770, fabG, MKAN_22635.
  3-Oxododecanoyl-[acp] => (3R)-3-Hydroxydodecanoyl-[acyl-carrier protein]. (3R)-3-Hydroxydodecanoyl-[acyl-carrier protein] + NADP+ <=> 3-Oxododecanoyl-[acp] + NADPH + H+ (R04964, EC 1.1.1.100). Catalysed by 3-oxoacyl-[acyl-carrier protein] reductase: MKAN_06120, MKAN_10090, MKAN_12030, MKAN_13795, MKAN_15770, fabG, MKAN_22635.
  3-Oxotetradecanoyl-[acp] => (3R)-3-Hydroxytetradecanoyl-[acyl-carrier protein]. (3R)-3-Hydroxytetradecanoyl-[acyl-carrier protein] + NADP+ <=> 3-Oxotetradecanoyl-[acp] + NADPH + H+ (R04566, EC 1.1.1.100). Catalysed by 3-oxoacyl-[acyl-carrier protein] reductase: MKAN_06120, MKAN_10090, MKAN_12030, MKAN_13795, MKAN_15770, fabG, MKAN_22635.
  3-Oxohexadecanoyl-[acp] => (3R)-3-Hydroxypalmitoyl-[acyl-carrier protein]. (3R)-3-Hydroxypalmitoyl-[acyl-carrier protein] + NADP+ <=> 3-Oxohexadecanoyl-[acp] + NADPH + H+ (R04543, EC 1.1.1.100). Catalysed by 3-oxoacyl-[acyl-carrier protein] reductase: MKAN_06120, MKAN_10090, MKAN_12030, MKAN_13795, MKAN_15770, fabG, MKAN_22635.
  (6Z,9Z,12Z,15Z,18Z,21Z)-Tetracosahexaenoyl-CoA => (2E,6Z,9Z,12Z,15Z,18Z,21Z)-Tetracosaheptaenoyl-CoA. (6Z,9Z,12Z,15Z,18Z,21Z)-Tetracosahexaenoyl-CoA + Oxygen <=> (2E,6Z,9Z,12Z,15Z,18Z,21Z)-Tetracosaheptaenoyl-CoA + Hydrogen peroxide (R07934, EC 1.3.3.6). Catalysed by acyl-CoA oxidase: MKAN_04600.
  (6Z,9Z,12Z,15Z,18Z)-Tetracosapentaenoyl-CoA => (2E,6Z,9Z,12Z,15Z,18Z)-Tetracosahexaenoyl-CoA. (6Z,9Z,12Z,15Z,18Z)-Tetracosapentaenoyl-CoA + Oxygen <=> (2E,6Z,9Z,12Z,15Z,18Z)-Tetracosahexaenoyl-CoA + Hydrogen peroxide (R07950, EC 1.3.3.6). Catalysed by acyl-CoA oxidase: MKAN_04600.
  Hexadecanoic acid => Palmitoyl-CoA. ATP + Hexadecanoic acid + CoA <=> AMP + Palmitoyl-CoA + Diphosphate (R01280, EC 6.2.1.3). Catalysed by long-chain-fatty-acid---CoA ligase: MKAN_02830, MKAN_10320, MKAN_13735, MKAN_21580, MKAN_25855.
  3-Oxostearoyl-[acp] => (3R)-3-Hydroxyoctadecanoyl-[acyl-carrier protein]. 3-Oxostearoyl-[acp] + NADPH + H+ <=> (3R)-3-Hydroxyoctadecanoyl-[acyl-carrier protein] + NADP+ (R07763, EC 1.1.1.100). Catalysed by 3-oxoacyl-[acyl-carrier protein] reductase: MKAN_06120, MKAN_10090, MKAN_12030, MKAN_13795, MKAN_15770, fabG, MKAN_22635.
  Links Octadecanoyl-[acyl-carrier protein] and Oleoyl-[acyl-carrier protein]. Octadecanoyl-[acyl-carrier protein] + 2 Reduced ferredoxin + Oxygen + 2 H+ <=> Oleoyl-[acyl-carrier protein] + 2 Oxidized ferredoxin + 2 H2O (R03370, EC 1.14.19.2). Catalysed by acyl-[acyl-carrier protein] desaturase: MKAN_04915, MKAN_10655; acyl-[acyl-carrier protein] desaturase: MKAN_08055.
  Links Stearoyl-CoA and Oleoyl-CoA. Stearoyl-CoA + NADPH + H+ + Oxygen <=> Oleoyl-CoA + NADP+ + 2 H2O (R12048, EC 1.14.19.-). Catalysed by NADPH-dependent stearoyl-CoA 9-desaturase: MKAN_21510.

Modules complete in this genome:
  beta-Oxidation, acyl-CoA synthesis (M00086)
  Fatty acid biosynthesis, initiation (M00082)
  Fatty acid biosynthesis, elongation (M00083)
  beta-Oxidation (M00087)
